One subsystem of EMBL GEMs Prevotella aurantiaca JCM 15754, a genome-scale metabolic model of Prevotella aurantiaca JCM 15754: 75 reactions and 7 genes.
The model file names no subsystems; reactions are grouped by the subsystem or pathway that their identifiers have in BiGG, VMH, KEGG or MetaCyc, so a group may be only a fragment of its pathway.

1. 2-acyl-glycerophospho-ethanolamine acyltransferase (n-C16:0), EC 2.3.1.40
   2-Acyl-sn-glycero-3-phosphoethanolamine (n-C16:0) + ATP + Hexadecanoate (n-C16:0) => AMP + Phosphatidylethanolamine (dihexadecanoyl, n-C16:0) + Diphosphate  (cytosol)
   Genes: WP_024999927.1

2. 2-acyl-glycerophospho-glycerol acyltransferase (n-C16:0)
   2-Acyl-sn-glycero-3-phosphoglycerol (n-C16:0) + ATP + Hexadecanoate (n-C16:0) => AMP + Phosphatidylglycerol (dihexadecanoyl, n-C16:0) + Diphosphate  (cytosol)
   Genes: WP_024999927.1

3. Lysophospholipase L2 (2-acylglycerophosphotidate, n-C12:0), EC 3.1.1.5
   2-dodecanoyl-sn-glycerol 3-phosphate + H2O => Dodecanoate (n-C12:0) + Glycerol 3-phosphate + 2 H+  (cytosol)

4. 2-acyl-glycerophospho-ethanolamine acyltransferase (n-C12:0)
   2-Acyl-sn-glycero-3-phosphoethanolamine (n-C12:0) + ATP + Dodecanoate (n-C12:0) => AMP + Phosphatidylethanolamine (didodecanoyl, n-C12:0) + Diphosphate  (cytosol)
   Genes: WP_024999927.1

5. 2-acyl-glycerophospho-glycerol acyltransferase (n-C12:0)
   2-Acyl-sn-glycero-3-phosphoglycerol (n-C12:0) + ATP + Dodecanoate (n-C12:0) => AMP + Phosphatidylglycerol (didodecanoyl, n-C12:0) + Diphosphate  (cytosol)
   Genes: WP_024999927.1

6. Glycerol-3-phosphate acyltransferase (C12:0), EC 2.3.1.15
   Dodecanoyl-ACP (n-C12:0ACP) + Glycerol 3-phosphate => 1-dodecanoyl-sn-glycerol 3-phosphate + Acyl carrier protein  (cytosol)

7. 1-tetradecanoyl-sn-glycerol 3-phosphate O-acyltransferase (n-C12:0), EC 2.3.1.51
   1-dodecanoyl-sn-glycerol 3-phosphate + Dodecanoyl-ACP (n-C12:0ACP) => Acyl carrier protein + 1,2-didodecanoyl-sn-glycerol 3-phosphate  (cytosol)
   Genes: HXN26_RS00410

8. CDP-diacylglycerol synthetase (n-C12:0), EC 2.7.7.41
   CTP + H+ + 1,2-didodecanoyl-sn-glycerol 3-phosphate => CDP-1,2-didodecanoylglycerol + Diphosphate  (cytosol)
   Genes: HXN26_RS07450 or WP_025000872.1

9. CDP-Diacylglycerol pyrophostatase (n-C12:0), EC 3.6.1.26
   CDP-1,2-didodecanoylglycerol + H2O => CMP + 2 H+ + 1,2-didodecanoyl-sn-glycerol 3-phosphate  (cytosol)

10. Glycerol-3-phosphate acyltransferase (C14:0), EC 2.3.1.15
   Glycerol 3-phosphate + Myristoyl-ACP (n-C14:0ACP) => 1-tetradecanoyl-sn-glycerol 3-phosphate + Acyl carrier protein  (cytosol)

11. 1-tetradecanoyl-sn-glycerol 3-phosphate O-acyltransferase (n-C14:0), EC 2.3.1.51
   1-tetradecanoyl-sn-glycerol 3-phosphate + Myristoyl-ACP (n-C14:0ACP) => Acyl carrier protein + 1,2-ditetradecanoyl-sn-glycerol 3-phosphate  (cytosol)
   Genes: HXN26_RS00410

12. CDP-diacylglycerol synthetase (n-C14:0), EC 2.7.7.41
   CTP + H+ + 1,2-ditetradecanoyl-sn-glycerol 3-phosphate => CDP-1,2-ditetradecanoylglycerol + Diphosphate  (cytosol)
   Genes: HXN26_RS07450 or WP_025000872.1

13. CDP-Diacylglycerol pyrophostatase (n-C14:0), EC 3.6.1.26
   CDP-1,2-ditetradecanoylglycerol + H2O => CMP + 2 H+ + 1,2-ditetradecanoyl-sn-glycerol 3-phosphate  (cytosol)

14. Glycerol-3-phosphate acyltransferase (C14:1), EC 2.3.1.15
   Glycerol 3-phosphate + Cis-tetradec-7-enoyl-[acyl-carrier protein] (n-C14:1) => 1-tetradec-7-enoyl-sn-glycerol 3-phosphate + Acyl carrier protein  (cytosol)

15. 1-tetradec-7-enoyl-sn-glycerol 3-phosphate O-acyltransferase (n-C14:1), EC 2.3.1.51
   1-tetradec-7-enoyl-sn-glycerol 3-phosphate + Cis-tetradec-7-enoyl-[acyl-carrier protein] (n-C14:1) => Acyl carrier protein + 1,2-ditetradec-7-enoyl-sn-glycerol 3-phosphate  (cytosol)
   Genes: HXN26_RS00410

16. CDP-diacylglycerol synthetase (n-C14:1), EC 2.7.7.41
   CTP + H+ + 1,2-ditetradec-7-enoyl-sn-glycerol 3-phosphate => CDP-1,2-ditetradec-7-enoylglycerol + Diphosphate  (cytosol)
   Genes: HXN26_RS07450

17. CDP-Diacylglycerol pyrophostatase (n-C14:1), EC 3.6.1.26
   CDP-1,2-ditetradec-7-enoylglycerol + H2O => CMP + 2 H+ + 1,2-ditetradec-7-enoyl-sn-glycerol 3-phosphate  (cytosol)

18. Glycerol-3-phosphate acyltransferase (C16:0), EC 2.3.1.15
   Glycerol 3-phosphate + Palmitoyl-ACP (n-C16:0ACP) => 1-hexadecanoyl-sn-glycerol 3-phosphate + Acyl carrier protein  (cytosol)

19. 1-hexadecanoyl-sn-glycerol 3-phosphate O-acyltransferase (n-C16:0), EC 2.3.1.51
   1-hexadecanoyl-sn-glycerol 3-phosphate + Palmitoyl-ACP (n-C16:0ACP) => Acyl carrier protein + 1,2-dihexadecanoyl-sn-glycerol 3-phosphate  (cytosol)
   Genes: HXN26_RS00410 or WP_025000349.1 or WP_084472161.1

20. CDP-diacylglycerol synthetase (n-C16:0), EC 2.7.7.41
   CTP + H+ + 1,2-dihexadecanoyl-sn-glycerol 3-phosphate => CDP-1,2-dihexadecanoylglycerol + Diphosphate  (cytosol)
   Genes: HXN26_RS07450 or WP_025000872.1

21. CDP-Diacylglycerol pyrophostatase (n-C16:0), EC 3.6.1.26
   CDP-1,2-dihexadecanoylglycerol + H2O => CMP + 2 H+ + 1,2-dihexadecanoyl-sn-glycerol 3-phosphate  (cytosol)

22. Glycerol-3-phosphate acyltransferase (C16:1), EC 2.3.1.15
   Glycerol 3-phosphate + Cis-hexadec-9-enoyl-[acyl-carrier protein] (n-C16:1) => 1-hexadec-9-enoyl-sn-glycerol 3-phosphate + Acyl carrier protein  (cytosol)

23. 1-hexadec-7-enoyl-sn-glycerol 3-phosphate O-acyltransferase (n-C16:1), EC 2.3.1.51
   1-hexadec-9-enoyl-sn-glycerol 3-phosphate + Cis-hexadec-9-enoyl-[acyl-carrier protein] (n-C16:1) => Acyl carrier protein + 1,2-dihexadec-9-enoyl-sn-glycerol 3-phosphate  (cytosol)
   Genes: HXN26_RS00410

24. CDP-diacylglycerol synthetase (n-C16:1), EC 2.7.7.41
   CTP + H+ + 1,2-dihexadec-9-enoyl-sn-glycerol 3-phosphate => CDP-1,2-dihexadec-9-enoylglycerol + Diphosphate  (cytosol)
   Genes: HXN26_RS07450 or WP_025000872.1

25. CDP-Diacylglycerol pyrophostatase (n-C16:1), EC 3.6.1.26
   CDP-1,2-dihexadec-9-enoylglycerol + H2O => CMP + 2 H+ + 1,2-dihexadec-9-enoyl-sn-glycerol 3-phosphate  (cytosol)

26. Glycerol-3-phosphate acyltransferase (C18:0), EC 2.3.1.15
   Glycerol 3-phosphate + Octadecanoyl-ACP (n-C18:0ACP) => 1-octadecanoyl-sn-glycerol 3-phosphate + Acyl carrier protein  (cytosol)

27. 1-octadecanoyl-sn-glycerol 3-phosphate O-acyltransferase (n-C18:0), EC 2.3.1.51
   1-octadecanoyl-sn-glycerol 3-phosphate + Octadecanoyl-ACP (n-C18:0ACP) => Acyl carrier protein + 1,2-dioctadecanoyl-sn-glycerol 3-phosphate  (cytosol)
   Genes: HXN26_RS00410

28. CDP-diacylglycerol synthetase (n-C18:0), EC 2.7.7.41
   CTP + H+ + 1,2-dioctadecanoyl-sn-glycerol 3-phosphate => CDP-1,2-dioctadecanoylglycerol + Diphosphate  (cytosol)
   Genes: HXN26_RS07450 or WP_025000872.1

29. CDP-Diacylglycerol pyrophostatase (n-C18:0), EC 3.6.1.26
   CDP-1,2-dioctadecanoylglycerol + H2O => CMP + 2 H+ + 1,2-dioctadecanoyl-sn-glycerol 3-phosphate  (cytosol)

30. Phosphatidylglycerol synthase (n-C18:0), EC 2.7.8.5
   CDP-1,2-dioctadecanoylglycerol + Glycerol 3-phosphate => CMP + H+ + Phosphatidylglycerophosphate (dioctadecanoyl, n-C18:0)  (cytosol)

31. Glycerol-3-phosphate acyltransferase (C18:1), EC 2.3.1.15
   Glycerol 3-phosphate + Cis-octadec-11-enoyl-[acyl-carrier protein] (n-C18:1) => 1-octadec-11-enoyl-sn-glycerol 3-phosphate + Acyl carrier protein  (cytosol)

32. 1-octadec-7-enoyl-sn-glycerol 3-phosphate O-acyltransferase (n-C18:1), EC 2.3.1.51
   1-octadec-11-enoyl-sn-glycerol 3-phosphate + Cis-octadec-11-enoyl-[acyl-carrier protein] (n-C18:1) => Acyl carrier protein + 1,2-dioctadec-11-enoyl-sn-glycerol 3-phosphate  (cytosol)
   Genes: HXN26_RS00410

33. CDP-diacylglycerol synthetase (n-C18:1), EC 2.7.7.41
   CTP + H+ + 1,2-dioctadec-11-enoyl-sn-glycerol 3-phosphate => CDP-1,2-dioctadec-11-enoylglycerol + Diphosphate  (cytosol)
   Genes: HXN26_RS07450 or WP_025000872.1

34. CDP-Diacylglycerol pyrophostatase (n-C18:1), EC 3.6.1.26
   CDP-1,2-dioctadec-11-enoylglycerol + H2O => CMP + 2 H+ + 1,2-dioctadec-11-enoyl-sn-glycerol 3-phosphate  (cytosol)

35. Glycerol-3-phosphate dehydrogenase (NAD), EC 1.1.1.94
   Glycerol 3-phosphate + Nicotinamide adenine dinucleotide <=> Dihydroxyacetone phosphate + H+ + Nicotinamide adenine dinucleotide - reduced  (cytosol)
   Genes: WP_025000759.1

36. Lysophospholipase L2 (2-acylglycerophosphotidate, n-C14:0), EC 3.1.1.5
   2-tetradecanoyl-sn-glycerol 3-phosphate + H2O => Glycerol 3-phosphate + 2 H+ + Tetradecanoate (n-C14:0)  (cytosol)

37. 2-acyl-glycerophospho-ethanolamine acyltransferase (n-C14:0)
   2-Acyl-sn-glycero-3-phosphoethanolamine (n-C14:0) + ATP + Tetradecanoate (n-C14:0) => AMP + Phosphatidylethanolamine (ditetradecanoyl, n-C14:0) + Diphosphate  (cytosol)
   Genes: WP_024999927.1

38. 2-acyl-glycerophospho-glycerol acyltransferase (n-C14:0)
   2-Acyl-sn-glycero-3-phosphoglycerol (n-C14:0) + ATP + Tetradecanoate (n-C14:0) => AMP + Phosphatidylglycerol (ditetradecanoyl, n-C14:0) + Diphosphate  (cytosol)
   Genes: WP_024999927.1

39. Lysophospholipase L2 (2-acylglycerophosphotidate, n-C14:1), EC 3.1.1.5
   2-tetradec-7-enoyl-sn-glycerol 3-phosphate + H2O => Glycerol 3-phosphate + 2 H+ + Tetradecenoate (n-C14:1)  (cytosol)

40. 2-acyl-glycerophospho-ethanolamine acyltransferase (n-C14:1)
   2-Acyl-sn-glycero-3-phosphoethanolamine (n-C14:1) + ATP + Tetradecenoate (n-C14:1) => AMP + Phosphatidylethanolamine (ditetradec-7-enoyl, n-C14:1) + Diphosphate  (cytosol)
   Genes: WP_024999927.1

41. 2-acyl-glycerophospho-glycerol acyltransferase (n-C14:1)
   2-Acyl-sn-glycero-3-phosphoglycerol (n-C14:1) + ATP + Tetradecenoate (n-C14:1) => AMP + Phosphatidylglycerol (ditetradec-7-enoyl, n-C14:1) + Diphosphate  (cytosol)
   Genes: WP_024999927.1

42. Lysophospholipase L2 (2-acylglycerophosphotidate, n-C16:1)
   2-hexadec-9-enoyl-sn-glycerol 3-phosphate + H2O => Glycerol 3-phosphate + 2 H+ + Hexadecenoate (n-C16:1)  (cytosol)

43. 2-acyl-glycerophospho-ethanolamine acyltransferase (n-C16:1)
   2-Acyl-sn-glycero-3-phosphoethanolamine (n-C16:1) + ATP + Hexadecenoate (n-C16:1) => AMP + Phosphatidylethanolamine (dihexadec-9enoyl, n-C16:1) + Diphosphate  (cytosol)
   Genes: WP_024999927.1

44. 2-acyl-glycerophospho-glycerol acyltransferase (n-C16:1)
   2-Acyl-sn-glycero-3-phosphoglycerol (n-C16:1) + ATP + Hexadecenoate (n-C16:1) => AMP + Phosphatidylglycerol (dihexadec-9-enoyl, n-C16:1) + Diphosphate  (cytosol)
   Genes: WP_024999927.1

45. Lysophospholipase L2 (2-acylglycerophosphotidate, n-C18:0), EC 3.1.1.5
   2-octadecanoyl-sn-glycerol 3-phosphate + H2O => Glycerol 3-phosphate + 2 H+ + Octadecanoate (n-C18:0)  (cytosol)

46. 2-acyl-glycerophospho-ethanolamine acyltransferase (n-C18:0), EC 2.3.1.40
   2-Acyl-sn-glycero-3-phosphoethanolamine (n-C18:0) + ATP + Octadecanoate (n-C18:0) => AMP + Phosphatidylethanolamine (dioctadecanoyl, n-C18:0) + Diphosphate  (cytosol)
   Genes: WP_024999927.1

47. 2-acyl-glycerophospho-glycerol acyltransferase (n-C18:0)
   2-Acyl-sn-glycero-3-phosphoglycerol (n-C18:0) + ATP + Octadecanoate (n-C18:0) => AMP + Phosphatidylglycerol (dioctadecanoyl, n-C18:0) + Diphosphate  (cytosol)
   Genes: WP_024999927.1

48. Lysophospholipase L2 (2-acylglycerophosphotidate, n-C18:1)
   2-octadec-11-enoyl-sn-glycerol 3-phosphate + H2O => Glycerol 3-phosphate + 2 H+ + Octadecenoate (n-C18:1)  (cytosol)

49. 2-acyl-glycerophospho-ethanolamine acyltransferase (n-C18:1)
   2-Acyl-sn-glycero-3-phosphoethanolamine (n-C18:1) + ATP + Octadecenoate (n-C18:1) => AMP + Phosphatidylethanolamine (dioctadec-11-enoyl, n-C18:1) + Diphosphate  (cytosol)
   Genes: WP_024999927.1

50. 2-acyl-glycerophospho-glycerol acyltransferase (n-C18:1)
   2-Acyl-sn-glycero-3-phosphoglycerol (n-C18:1) + ATP + Octadecenoate (n-C18:1) => AMP + Phosphatidylglycerol (dioctadec-11-enoyl, n-C18:1) + Diphosphate  (cytosol)
   Genes: WP_024999927.1

51. Lysophospholipase L2 (2-acylglycerophosphoglycerol, n-C18:0)
   2-Acyl-sn-glycero-3-phosphoglycerol (n-C18:0) + H2O => Glycerophosphoglycerol + H+ + Octadecanoate (n-C18:0)  (cytosol)

52. Glycerophosphodiester phosphodiesterase (Glycerophosphoglycerol), EC 3.1.4.46
   Glycerophosphoglycerol + H2O => Glycerol + Glycerol 3-phosphate + H+  (cytosol)

53. Phosphatidylglycerol phosphate phosphatase (periplasm, n-C18:0), EC 3.1.3.27
   H2O + Phosphatidylglycerophosphate (dioctadecanoyl, n-C18:0) => Phosphatidylglycerol (dioctadecanoyl, n-C18:0) + Phosphate  (periplasm)

54. Phospholipase A1 (phosphatidylglycerol, n-C18:0) (periplasm)
   H2O + Phosphatidylglycerol (dioctadecanoyl, n-C18:0) => 2-Acyl-sn-glycero-3-phosphoglycerol (n-C18:0) + H+ + Octadecanoate (n-C18:0)  (periplasm)

55. Phospholipase A1 (phosphatidate, n-C12:0) (periplasm), EC 3.1.1.32
   H2O + 1,2-didodecanoyl-sn-glycerol 3-phosphate => 2-dodecanoyl-sn-glycerol 3-phosphate + Dodecanoate (n-C12:0)  (periplasm)

56. Phospholipase A1 (phosphatidate, n-C14:0) (periplasm), EC 3.1.1.32
   H2O + 1,2-ditetradecanoyl-sn-glycerol 3-phosphate => 2-tetradecanoyl-sn-glycerol 3-phosphate + Tetradecanoate (n-C14:0)  (periplasm)

57. Phospholipase A1 (phosphatidate, n-C14:1) (periplasm), EC 3.1.1.32
   H2O + 1,2-ditetradec-7-enoyl-sn-glycerol 3-phosphate => 2-tetradec-7-enoyl-sn-glycerol 3-phosphate + Tetradecenoate (n-C14:1)  (periplasm)

58. Phospholipase A1 (phosphatidate, n-C16:1) (periplasm)
   H2O + 1,2-dihexadec-9-enoyl-sn-glycerol 3-phosphate => 2-hexadec-9-enoyl-sn-glycerol 3-phosphate + Hexadecenoate (n-C16:1)  (periplasm)

59. Phospholipase A1 (phosphatidate, n-C18:0) (periplasm), EC 3.1.1.32
   H2O + 1,2-dioctadecanoyl-sn-glycerol 3-phosphate => 2-octadecanoyl-sn-glycerol 3-phosphate + Octadecanoate (n-C18:0)  (periplasm)

60. Phospholipase A1 (phosphatidate, n-C18:1) (periplasm)
   H2O + 1,2-dioctadec-11-enoyl-sn-glycerol 3-phosphate => 2-octadec-11-enoyl-sn-glycerol 3-phosphate + Octadecenoate (n-C18:1)  (periplasm)

61. Phospholipase A1 (phosphatidylethanolamine, n-C12:0) (periplasm)
   H2O + Phosphatidylethanolamine (didodecanoyl, n-C12:0) => 2-Acyl-sn-glycero-3-phosphoethanolamine (n-C12:0) + Dodecanoate (n-C12:0) + H+  (periplasm)

62. Phospholipase A1 (phosphatidylethanolamine, n-C14:0) (periplasm)
   H2O + Phosphatidylethanolamine (ditetradecanoyl, n-C14:0) => 2-Acyl-sn-glycero-3-phosphoethanolamine (n-C14:0) + H+ + Tetradecanoate (n-C14:0)  (periplasm)

63. Phospholipase A1 (phosphatidylethanolamine, n-C14:1) (periplasm)
   H2O + Phosphatidylethanolamine (ditetradec-7-enoyl, n-C14:1) => 2-Acyl-sn-glycero-3-phosphoethanolamine (n-C14:1) + H+ + Tetradecenoate (n-C14:1)  (periplasm)

64. Phospholipase A1 (phosphatidylethanolamine, n-C16:0) (periplasm), EC 3.1.1.32
   H2O + Phosphatidylethanolamine (dihexadecanoyl, n-C16:0) => 2-Acyl-sn-glycero-3-phosphoethanolamine (n-C16:0) + H+ + Hexadecanoate (n-C16:0)  (periplasm)

65. Phospholipase A1 (phosphatidylethanolamine, n-C16:1) (periplasm)
   H2O + Phosphatidylethanolamine (dihexadec-9enoyl, n-C16:1) => 2-Acyl-sn-glycero-3-phosphoethanolamine (n-C16:1) + H+ + Hexadecenoate (n-C16:1)  (periplasm)

66. Phospholipase A1 (phosphatidylethanolamine, n-C18:0) (periplasm), EC 3.1.1.32
   H2O + Phosphatidylethanolamine (dioctadecanoyl, n-C18:0) => 2-Acyl-sn-glycero-3-phosphoethanolamine (n-C18:0) + H+ + Octadecanoate (n-C18:0)  (periplasm)

67. Phospholipase A1 (phosphatidylethanolamine, n-C18:1) (periplasm)
   H2O + Phosphatidylethanolamine (dioctadec-11-enoyl, n-C18:1) => 2-Acyl-sn-glycero-3-phosphoethanolamine (n-C18:1) + H+ + Octadecenoate (n-C18:1)  (periplasm)

68. Phospholipase A1 (phosphatidylglycerol, n-C12:0) (periplasm)
   H2O + Phosphatidylglycerol (didodecanoyl, n-C12:0) => 2-Acyl-sn-glycero-3-phosphoglycerol (n-C12:0) + Dodecanoate (n-C12:0) + H+  (periplasm)

69. Phospholipase A1 (phosphatidylglycerol, n-C14:0) (periplasm)
   H2O + Phosphatidylglycerol (ditetradecanoyl, n-C14:0) => 2-Acyl-sn-glycero-3-phosphoglycerol (n-C14:0) + H+ + Tetradecanoate (n-C14:0)  (periplasm)

70. Phospholipase A1 (phosphatidylglycerol, n-C14:1) (periplasm)
   H2O + Phosphatidylglycerol (ditetradec-7-enoyl, n-C14:1) => 2-Acyl-sn-glycero-3-phosphoglycerol (n-C14:1) + H+ + Tetradecenoate (n-C14:1)  (periplasm)

71. Phospholipase A1 (phosphatidylglycerol, n-C16:0) (periplasm)
   H2O + Phosphatidylglycerol (dihexadecanoyl, n-C16:0) => 2-Acyl-sn-glycero-3-phosphoglycerol (n-C16:0) + H+ + Hexadecanoate (n-C16:0)  (periplasm)

72. Phospholipase A1 (phosphatidylglycerol, n-C16:1) (periplasm)
   H2O + Phosphatidylglycerol (dihexadec-9-enoyl, n-C16:1) => 2-Acyl-sn-glycero-3-phosphoglycerol (n-C16:1) + H+ + Hexadecenoate (n-C16:1)  (periplasm)

73. Phospholipase A1 (phosphatidylglycerol, n-C18:1) (periplasm)
   H2O + Phosphatidylglycerol (dioctadec-11-enoyl, n-C18:1) => 2-Acyl-sn-glycero-3-phosphoglycerol (n-C18:1) + H+ + Octadecenoate (n-C18:1)  (periplasm)

74. Phospholipase A2 (phosphatidate, n-C16:0) (periplasm), EC 3.1.1.4
   H2O + 1,2-dihexadecanoyl-sn-glycerol 3-phosphate => 1-hexadecanoyl-sn-glycerol 3-phosphate + H+ + Hexadecanoate (n-C16:0)  (periplasm)

75. Lysophospholipase L1 (2-acylglycerophosphotidate, n-C16:0) (periplasm), EC 3.1.1.5
   1-hexadecanoyl-sn-glycerol 3-phosphate + H2O => Glycerol 3-phosphate + H+ + Hexadecanoate (n-C16:0)  (periplasm)

Subsystem: Glycerophospholipid metabolism